One subsystem of universe_cyanobacteria (cdanielmachado/carveme), a genome-scale metabolic model of an organism or community that the file does not name: 3 reactions.
The model file names no subsystems; reactions are grouped by the subsystem or pathway that their identifiers have in BiGG, VMH, KEGG or MetaCyc, so a group may be only a fragment of its pathway.

- 2-Oxoglutarate + H+ + Isochorismate ⇌ 2-Succinyl-6-hydroxy-2,4-cyclohexadiene-1-carboxylate + CO2 + Pyruvate in the cytosol. 2 succinyl 6 hydroxy 2 4 cyclohexadiene 1 carboxylate synthase (EC 2.2.1.9, 2.5.1.64, 4.1.1.71), no gene assigned.
- 2-Demethylmenaquinol 8 + S-Adenosyl-L-methionine → S-Adenosyl-L-homocysteine + 3 H+ + Menaquinone 8 in the cytosol. AMMQLT8_2, no gene assigned.
- All-trans-Heptaprenyl diphosphate + Isopentenyl diphosphate → All-trans-Octaprenyl diphosphate + Diphosphate in the cytosol. R05611, no gene assigned.

Subsystem: Ubiquinone and other terpenoid-quinone biosynthesis